Tryptophan metabolism - Salmonella enterica subsp. enterica serovar Choleraesuis
KEGG pathway sec00380
Organism: Salmonella enterica subsp. enterica serovar Choleraesuis (Prokaryotes > Bacteria > Enterobacteria > Salmonella)
Derived from the reference map by orthology, which does not show that the pathway is active here.
Class: Metabolism > Amino acid metabolism

## Reactions
- 3-Hydroxyanthranilate => Cinnavalininate. 2 3-Hydroxyanthranilate + 4 Oxygen <=> Cinnavalininate + 2 Superoxide + 2 Hydrogen peroxide + 2 H+ (R02670, EC 1.11.1.21, 1.11.1.6). Catalysed by catalase: katE (SCH_1339); catalase-peroxidase: katG (SCH_3998).
- Indolepyruvate => Indole-3-acetaldehyde. Indolepyruvate <=> Indole-3-acetaldehyde + CO2 (R01974, EC 4.1.1.74). Catalysed by indolepyruvate decarboxylase: dciP (SCH_2408).
- 2-Oxoadipate => Glutaryl-CoA. 2-Oxoadipate + CoA + NAD+ <=> Glutaryl-CoA + CO2 + NADH + H+ (R01933, EC 1.2.1.-). Catalysed by dihydrolipoyl dehydrogenase: lpdA (SCH_0153); 2-oxoglutarate dehydrogenase E2 component (dihydrolipoamide succinyltransferase): sucB (SCH_0741).
- Crotonoyl-CoA => (S)-3-Hydroxybutanoyl-CoA. (S)-3-Hydroxybutanoyl-CoA <=> Crotonoyl-CoA + H2O (R03026, EC 4.2.1.17). Catalysed by 3-hydroxyacyl-CoA dehydrogenase / enoyl-CoA hydratase / 3-hydroxybutyryl-CoA epimerase: yfcX (SCH_2390); 3-hydroxyacyl-CoA dehydrogenase / enoyl-CoA hydratase / 3-hydroxybutyryl-CoA epimerase / enoyl-CoA isomerase: fadB (SCH_3880).
- (S)-3-Hydroxybutanoyl-CoA => Acetoacetyl-CoA. (S)-3-Hydroxybutanoyl-CoA + NAD+ <=> Acetoacetyl-CoA + NADH + H+ (R01975, EC 1.1.1.35). Catalysed by 3-hydroxyacyl-CoA dehydrogenase / enoyl-CoA hydratase / 3-hydroxybutyryl-CoA epimerase: yfcX; 3-hydroxyacyl-CoA dehydrogenase / enoyl-CoA hydratase / 3-hydroxybutyryl-CoA epimerase / enoyl-CoA isomerase: fadB.
- Acetoacetyl-CoA => Acetyl-CoA. 2 Acetyl-CoA <=> CoA + Acetoacetyl-CoA (R00238, EC 2.3.1.9). Catalysed by acetyl-CoA C-acetyltransferase: yqeF (SCH_2958).
